Arginine and proline metabolism in Ligilactobacillus salivarius
Subsystem of Lactobacillus salivarius strain 01M14315 (Tjmoutinho/Lactobacillus), a genome-scale metabolic model of Ligilactobacillus salivarius. It holds 15 reactions and 17 genes.
The model file names no subsystems; reactions are grouped by the subsystem or pathway that their identifiers have in BiGG, VMH, KEGG or MetaCyc, so a group may be only a fragment of its pathway.

1. ATP:L-glutamate 5-phosphotransferase (rxn00179_c), EC 2.7.2.11
   ATP + L-Glutamate <=> ADP + L-Glutamyl 5-phosphate  (cytosol)
   Genes: 1624__SBML_DOTHSBML_DOT__peg_._1384

2. L-glutamate-5-semialdehyde:NADP+ 5-oxidoreductase (phosphorylating) (rxn02373_c), EC 1.2.1.41
   NADPH + H+ + L-Glutamyl 5-phosphate => NADP + Phosphate + L-Glutamate5-semialdehyde  (cytosol)
   Genes: 1624__SBML_DOTHSBML_DOT__peg_._1383

3. L-glutamate 5-semialdehyde dehydratase (spontaneous) (rxn02374_c)
   L-Glutamate5-semialdehyde => H2O + H+ + 1-Pyrroline-5-carboxylate  (cytosol)

4. L-Proline:NADP+ 5-oxidoreductase (rxn00931_c), EC 1.5.1.2
   NADP + L-Proline <=> NADPH + 2 H+ + 1-Pyrroline-5-carboxylate  (cytosol)
   Genes: 1624__SBML_DOTHSBML_DOT__peg_._1005

5. L-Proline:NAD+ 5-oxidoreductase (rxn00929_c), EC 1.5.1.2
   NAD + L-Proline <=> NADH + 2 H+ + 1-Pyrroline-5-carboxylate  (cytosol)
   Genes: 1624__SBML_DOTHSBML_DOT__peg_._1005

6. gamma-glutamyl-gamma aminobutyric acid dehydrogenase (rxn05127_c), EC 1.2.1.-
   H2O + NADP + gamma-glutamyl-gamma-butyraldehyde => NADPH + 2 H+ + gamma-Glutamyl-GABA  (cytosol)
   Genes: 1624__SBML_DOTHSBML_DOT__peg_._139

7. 4-Guanidinobutanamide amidohydrolase (rxn02275_c), EC 3.5.1.4
   H2O + 4-Guanidinobutanamide => NH3 + 4-Guanidinobutanoate  (cytosol)
   Genes: 1624__SBML_DOTHSBML_DOT__peg_._1747

8. L-Arginine:4-aminobutanoate amidinotransferase (rxn01461_c), EC 2.1.4.1
   L-Arginine + GABA <=> Ornithine + 4-Guanidinobutanoate  (cytosol)
   Genes: 1624__SBML_DOTHSBML_DOT__peg_._1730 or 1624__SBML_DOTHSBML_DOT__peg_._1766

9. L-ornithine carboxy-lyase (putrescine-forming) (rxn00470_c), EC 4.1.1.17
   Ornithine + H+ => CO2 + Putrescine  (cytosol)
   Genes: 1624__SBML_DOTHSBML_DOT__peg_._1830 or 1624__SBML_DOTHSBML_DOT__peg_._761

10. L-ornithine ammonia-lyase (cyclizing; L-proline-forming) (rxn00471_c), EC 4.3.1.12
   Ornithine <=> NH3 + L-Proline  (cytosol)
   Genes: 1624__SBML_DOTHSBML_DOT__peg_._1014

11. proline racemase (rxn00933_c), EC 5.1.1.4
   L-Proline <=> D-Proline  (cytosol)
   Genes: 1624__SBML_DOTHSBML_DOT__peg_._1613

12. 5-Aminopentanoate:lipoate oxidoreductase (cyclizing) (rxn02029_c), EC 1.21.4.1, 1.4.1.12
   5-Aminopentanoate + Lipoate <=> D-Proline + Dihydrolipoate  (cytosol)
   Genes: (1624__SBML_DOTHSBML_DOT__peg_._1609 or 1624__SBML_DOTHSBML_DOT__peg_._1610) or (1624__SBML_DOTHSBML_DOT__peg_._1607 or 1624__SBML_DOTHSBML_DOT__peg_._1612) or (1624__SBML_DOTHSBML_DOT__peg_._1607 or 1624__SBML_DOTHSBML_DOT__peg_._1612)

13. carbamoyl-phosphate:N2-acetyl-L-ornithine carbamoyltransferase (rxn05012_c), EC 2.1.3.9
   Carbamoylphosphate + N-Acetylornithine => Phosphate + H+ + N-Acetyl-L-citrulline  (cytosol)
   Genes: 1624__SBML_DOTHSBML_DOT__peg_._1631 or 1624__SBML_DOTHSBML_DOT__peg_._1765

14. 4-aminobutanal:NAD+ 1-oxidoreductase (rxn01851_c), EC 1.2.1.-, 1.2.1.19, 1.2.1.3
   H2O + NAD + 4-Aminobutanal => NADH + 2 H+ + GABA  (cytosol)
   Genes: 1624__SBML_DOTHSBML_DOT__peg_._139

15. rxn05126 (rxn05126_c), EC 1.2.1.-
   H2O + NAD + gamma-glutamyl-gamma-butyraldehyde => NADH + 2 H+ + gamma-Glutamyl-GABA  (cytosol)
   Genes: 1624__SBML_DOTHSBML_DOT__peg_._139